Cardiolipin Biosynthesis CL(18:2(9Z,12Z)/18:0/16:1(9Z)/16:1(9Z)) (SMP0294990, PW300632)

Organism: Mus musculus
Category: Metabolite Pathway / Metabolic
Propagated by homology from PW218924

Summary:
Cardiolipin (CL) is an important component of the inner mitochondrial membrane where it constitutes about 20% of the total lipid composition. It is essential for the optimal function of numerous enzymes that are involved in mitochondrial energy metabolism (Wikipedia). Cardiolipin biosynthesis occurs mainly in the mitochondria, but there also exists an alternative synthesis route for CDP-diacylglycerol that takes place in the endoplasmic reticulum. This second route may supplement this pathway. All membrane-localized enzymes are coloured dark green in the image. First, dihydroxyacetone phosphate (or glycerone phosphate) from glycolysis is used by the cytosolic enzyme glycerol-3-phosphate dehydrogenase [NAD(+)] to synthesize sn-glycerol 3-phosphate. Second, the mitochondrial outer membrane enzyme glycerol-3-phosphate acyltransferase esterifies an acyl-group to the sn-1 position of sn-glycerol 3-phosphate to form 1-acyl-sn-glycerol 3-phosphate (lysophosphatidic acid or LPA). Third, the enzyme 1-acyl-sn-glycerol-3-phosphate acyltransferase converts LPA into phosphatidic acid (PA or 1,2-diacyl-sn-glycerol 3-phosphate) by esterifying an acyl-group to the sn-2 position of the glycerol backbone. PA is then transferred to the inner mitochondrial membrane to continue cardiolipin synthesis. Fourth, magnesium-dependent phosphatidate cytidylyltransferase catalyzes the conversion of PA into CDP-diacylglycerol. Fifth, CDP-diacylglycerol--glycerol-3-phosphate 3-phosphatidyltransferase synthesizes phosphatidylglycerophosphate (PGP). Sixth, phosphatidylglycerophosphatase and protein-tyrosine phosphatase dephosphorylates PGP to form phosphatidylglycerol (PG). Last, cardiolipin synthase catalyzes the synthesis of cardiolipin by transferring a phosphatidyl group from a second CDP-diacylglycerol to PG. It requires a divalent metal cation cofactor.

Reactions among these elements:
1. Dihydroxyacetone phosphate + NADH => Glycerol 3-phosphate + NAD; catalysed by Glycerol-3-phosphate dehydrogenase [NAD(+)], cytoplasmic (Gpd1)
2. Linoleoyl-CoA + Glycerol 3-phosphate => Coenzyme A + LysoPA(18:2(9Z,12Z)/0:0); catalysed by Glycerol-3-phosphate acyltransferase (Gpam), glycerol-3-phosphate acyltransferase
3. LysoPA(18:2(9Z,12Z)/0:0) + Stearoyl-CoA => PA(18:2(9Z,12Z)/18:0) + Coenzyme A; catalysed by 1-Acyl-sn-glycerol-3-phosphate acyltransferase epsilon (Agpat5)
4. Cytidine triphosphate + PA(18:2(9Z,12Z)/18:0) => Pyrophosphate + CDP-DG(18:2(9Z,12Z)/18:0); catalysed by Phosphatidate cytidylyltransferase 2 (Cds2)
5. CDP-DG(18:2(9Z,12Z)/18:0) + Glycerol 3-phosphate => PGP(18:2(9Z,12Z)/18:0) + Cytidine monophosphate; catalysed by CDP-diacylglycerol--glycerol-3-phosphate 3-phosphatidyltransferase, mitochondrial (Pgs1)

Proteins:
Glycerol-3-phosphate dehydrogenase [NAD(+)], cytoplasmic (Gpd1, P13707); Glycerol-3-phosphate dehydrogenase [NAD(+)], cytoplasmic (Gpd1, Q5DTS5); 1-Acyl-sn-glycerol-3-phosphate acyltransferase epsilon (Agpat5, Q9D1E8); 1-acyl-sn-glycerol-3-phosphate acyltransferase epsilon (Agpat5, Q8CGN6); Phosphatidate cytidylyltransferase 2 (Cds2, Q99L43); Phosphatidate cytidylyltransferase 2 (Cds2, Q6NSU1); CDP-diacylglycerol--glycerol-3-phosphate 3-phosphatidyltransferase, mitochondrial (Pgs1, Q8BHF7); CDP-diacylglycerol--glycerol-3-phosphate 3-phosphatidyltransferase, mitochondrial (Pgs1, Q8R4R7); Phosphatidylglycerophosphatase and protein-tyrosine phosphatase 1 (Ptpmt1, Q66GT5); Phosphatidylglycerophosphatase and protein-tyrosine phosphatase 1 (Ptpmt1, Q9D622); Glycerol-3-phosphate acyltransferase; Cardiolipin synthase

Genes in the diagram:
Gpam, Crls1

Metabolites:
CDP-DG(16:1(9Z)/16:1(9Z)); CDP-DG(18:2(9Z,12Z)/18:0); Coenzyme A; Cytidine monophosphate; Cytidine triphosphate; Dihydroxyacetone phosphate; Glycerol 3-phosphate; Hydrogen Ion; Linoleoyl-CoA; LysoPA(18:2(9Z,12Z)/0:0); NAD; NADH; PA(18:2(9Z,12Z)/18:0); PG(16:0/16:0); PGP(18:2(9Z,12Z)/18:0); Phosphate; Pyrophosphate; Stearoyl-CoA; Water

References:
PMID 3027100, PMID 3755721, PMID 3015943, PMID 1721057, PMID 16682971, PMID 16141072